A KEGG organism pathway
Organism: Azotobacter vinelandii CA6 (Prokaryotes > Bacteria > other Gammaproteobacteria > Azotobacter)
Projected from a reference pathway through KEGG orthologs, so not all of it need apply to this organism.

## Genes
  speC (AvCA6_12320): Ornithine decarboxylase [K01581; EC 4.1.1.17]
  petA (AvCA6_13060): ubiquinol-cytochrome c reductase, iron-sulfur subunit [K00411; EC 7.1.1.8]

The pathway described above: Efferocytosis - Azotobacter vinelandii CA6
KEGG pathway avd04148
Class: Cellular Processes > Transport and catabolism
